One subsystem of AGORA 1.03 Prevotella disiens JCM 6334 = ATCC 29426, a genome-scale metabolic model of Prevotella disiens JCM 6334 = ATCC 29426: 9 reactions and 2 genes.

1. Isoleucine Transaminase, EC 2.6.1.42
   2-Oxoglutarate + L-isoleucine <-> 3-methyl-2-oxopentanoate + L-glutamate(1-)  (cytosol)
   Genes: g.208292.CDS.1754

2. 2-oxoisovalerate dehydrogenase (acylating; 3-methyl-2-oxopentanoate), EC 1.2.1, 1.2.1.25
   3-methyl-2-oxopentanoate + CoA + NAD+ -> 2-methylbutanoyl-CoA(4-) + CO2 + NADH  (cytosol)
   Genes: unknown gene

3. Leucine Transaminase, EC 2.6.1.42, 2.6.1.6, 2.6.1.67
   2-Oxoglutarate + L-leucine <-> 4-methyl-2-oxopentanoate + L-glutamate(1-)  (cytosol)
   Genes: g.208292.CDS.1754

4. 2-oxoisovalerate dehydrogenase (acylating; 4-methyl-2-oxopentaoate), EC 1.2.1, 1.2.1.25
   4-methyl-2-oxopentanoate + CoA + NAD+ <-> CO2 + Isovaleryl-CoA + NADH  (cytosol)
   Genes: unknown gene

5. Valine Transaminase, EC 2.6.1.42, 2.6.1.6
   2-Oxoglutarate + L-valine <-> 3-methyl-2-oxobutanoate + L-glutamate(1-)  (cytosol)
   Genes: g.208292.CDS.1754

6. 2-oxoisovalerate dehydrogenase (acylating; 3-methyl-2-oxobutanoate), EC 1.2.1.25
   3-methyl-2-oxobutanoate + CoA + NAD+ -> CO2 + isobutyryl-CoA(4-) + NADH  (cytosol)

7. Leucine oxidation by gut bacteria
   2 H2O + 3 L-leucine -> CO2 + 2 Isocaproate + Isovalerate, 3-Methylbutanoate + 3 Ammonium  (cytosol)

8. Methylmalonyl Coenzyme A Decarboxylase, EC 4.1.1.41, 4.1.1.9
   H+ + (S)-methylmalonyl-CoA(5-) -> CO2 + Propanoyl-CoA  (cytosol)
   Genes: g.208292.CDS.2093

9. Valine oxidation by gut bacteria
   4 H2O + 5 L-valine -> CO2 + H+ + 6 Isobutyrate, 2-Methylpropanoate + 5 Ammonium  (cytosol)

Genes: g.208292.CDS.1754, g.208292.CDS.2093

Subsystem: Valine, leucine, and isoleucine metabolism